A KEGG organism pathway
Organism: Corynebacterium renale (Prokaryotes > Bacteria > Actinomycetota > Corynebacterium) (part 1 of 2)
The steps and any description are KEGG's general ones. This genome's genes are matched to them by orthology.

[Reaction sequence 1]
Step 1: Pyruvate <=> (S)-2-Acetolactate. (S)-2-Acetolactate + CO2 <=> 2 Pyruvate (R00226, EC 2.2.1.6). Catalysed by acetolactate synthase I/II/III large subunit: ilvB_1 (NCTC7448_00756), ilvB_2 (NCTC7448_01757); acetolactate synthase I/III small subunit: ilvH (NCTC7448_01758).
Step 2: (S)-2-Acetolactate <=> 3-Hydroxy-3-methyl-2-oxobutanoic acid (R05071, EC 1.1.1.86). Catalysed by ketol-acid reductoisomerase: ilvC (NCTC7448_01759).
Step 3: 3-Hydroxy-3-methyl-2-oxobutanoic acid <=> (R)-2,3-Dihydroxy-3-methylbutanoate. (R)-2,3-Dihydroxy-3-methylbutanoate + NADP+ <=> 3-Hydroxy-3-methyl-2-oxobutanoic acid + NADPH + H+ (R04440, EC 1.1.1.86). Catalysed by ketol-acid reductoisomerase: ilvC.
  Alternative to steps 2-3: (S)-2-Acetolactate => (R)-2,3-Dihydroxy-3-methylbutanoate. (R)-2,3-Dihydroxy-3-methylbutanoate + NADP+ <=> (S)-2-Acetolactate + NADPH + H+ (R04439, EC 1.1.1.86). Catalysed by ketol-acid reductoisomerase: ilvC.
Step 4: (R)-2,3-Dihydroxy-3-methylbutanoate <=> 3-Methyl-2-oxobutanoic acid. (R)-2,3-Dihydroxy-3-methylbutanoate <=> 3-Methyl-2-oxobutanoic acid + H2O (R04441, EC 4.2.1.9). Catalysed by dihydroxy-acid dehydratase: ilvD (NCTC7448_01754).
Step 5: 3-Methyl-2-oxobutanoic acid <=> L-Valine. L-Valine + 2-Oxoglutarate <=> 3-Methyl-2-oxobutanoic acid + L-Glutamate (R01214, EC 2.6.1.42). Catalysed by branched-chain amino acid aminotransferase: ilvE (NCTC7448_00047).
Step 6: New starting compound: 2-Oxobutanoate <=> (S)-2-Aceto-2-hydroxybutanoate. Pyruvate + 2-Oxobutanoate <=> (S)-2-Aceto-2-hydroxybutanoate + CO2 (R08648, EC 2.2.1.6). Catalysed by acetolactate synthase I/II/III large subunit: ilvB_1, ilvB_2; acetolactate synthase I/III small subunit: ilvH.
Step 7: (S)-2-Aceto-2-hydroxybutanoate <=> (R)-3-Hydroxy-3-methyl-2-oxopentanoate (R05069, EC 1.1.1.86). Catalysed by ketol-acid reductoisomerase: ilvC.
Step 8: (R)-3-Hydroxy-3-methyl-2-oxopentanoate <=> (R)-2,3-Dihydroxy-3-methylpentanoate. (R)-2,3-Dihydroxy-3-methylpentanoate + NADP+ <=> (R)-3-Hydroxy-3-methyl-2-oxopentanoate + NADPH + H+ (R05068, EC 1.1.1.86). Catalysed by ketol-acid reductoisomerase: ilvC.
Step 9: (R)-2,3-Dihydroxy-3-methylpentanoate <=> (S)-3-Methyl-2-oxopentanoic acid. (R)-2,3-Dihydroxy-3-methylpentanoate <=> (S)-3-Methyl-2-oxopentanoic acid + H2O (R05070, EC 4.2.1.9). Catalysed by dihydroxy-acid dehydratase: ilvD.
Step 10: (S)-3-Methyl-2-oxopentanoic acid <=> L-Isoleucine. L-Isoleucine + 2-Oxoglutarate <=> (S)-3-Methyl-2-oxopentanoic acid + L-Glutamate (R02199, EC 2.6.1.42). Catalysed by branched-chain amino acid aminotransferase: ilvE.

[Reaction sequence 2]
Step 1: 5-Phospho-alpha-D-ribose 1-diphosphate <=> 1-(5-Phospho-D-ribosyl)-ATP. 1-(5-Phospho-D-ribosyl)-ATP + Diphosphate <=> ATP + 5-Phospho-alpha-D-ribose 1-diphosphate (R01071, EC 2.4.2.17). Catalysed by ATP phosphoribosyltransferase: hisG (NCTC7448_01922).
Step 2: 1-(5-Phospho-D-ribosyl)-ATP <=> Phosphoribosyl-AMP. 1-(5-Phospho-D-ribosyl)-ATP + H2O <=> Phosphoribosyl-AMP + Diphosphate (R04035, EC 3.6.1.31). Catalysed by phosphoribosyl-ATP pyrophosphohydrolase: hisE (NCTC7448_01923).
Step 3: Phosphoribosyl-AMP <=> 5-(5-Phospho-D-ribosylaminoformimino)-1-(5-phosphoribosyl)-imidazole-4-carboxamide. Phosphoribosyl-AMP + H2O <=> 5-(5-Phospho-D-ribosylaminoformimino)-1-(5-phosphoribosyl)-imidazole-4-carboxamide (R04037, EC 3.5.4.19). Catalysed by phosphoribosyl-AMP cyclohydrolase: hisI (NCTC7448_02184).
Step 4: 5-(5-Phospho-D-ribosylaminoformimino)-1-(5-phosphoribosyl)-imidazole-4-carboxamide <=> N-(5'-Phospho-D-1'-ribulosylformimino)-5-amino-1-(5''-phospho-D-ribosyl)-4-imidazolecarboxamide (R04640, EC 5.3.1.16). Catalysed by phosphoribosyl isomerase A: priA_2 (NCTC7448_02187).
Step 5: N-(5'-Phospho-D-1'-ribulosylformimino)-5-amino-1-(5''-phospho-D-ribosyl)-4-imidazolecarboxamide <=> D-erythro-1-(Imidazol-4-yl)glycerol 3-phosphate. N-(5'-Phospho-D-1'-ribulosylformimino)-5-amino-1-(5''-phospho-D-ribosyl)-4-imidazolecarboxamide + L-Glutamine <=> D-erythro-1-(Imidazol-4-yl)glycerol 3-phosphate + 1-(5'-Phosphoribosyl)-5-amino-4-imidazolecarboxamide + L-Glutamate (R04558, EC 4.3.2.10). Catalysed by imidazole glycerol-phosphate synthase subunit HisF: hisF (NCTC7448_02185); imidazole glycerol-phosphate synthase subunit HisH: hisH (NCTC7448_02188).
Step 6: D-erythro-1-(Imidazol-4-yl)glycerol 3-phosphate <=> 3-(Imidazol-4-yl)-2-oxopropyl phosphate. D-erythro-1-(Imidazol-4-yl)glycerol 3-phosphate <=> 3-(Imidazol-4-yl)-2-oxopropyl phosphate + H2O (R03457, EC 4.2.1.19). Catalysed by imidazoleglycerol-phosphate dehydratase: hisB (NCTC7448_02191).
Step 7: 3-(Imidazol-4-yl)-2-oxopropyl phosphate <=> L-Histidinol phosphate. L-Histidinol phosphate + 2-Oxoglutarate <=> 3-(Imidazol-4-yl)-2-oxopropyl phosphate + L-Glutamate (R03243, EC 2.6.1.9). Catalysed by histidinol-phosphate aminotransferase: pat (NCTC7448_00931), hisC (NCTC7448_02192).
Step 8: L-Histidinol phosphate <=> L-Histidinol. L-Histidinol phosphate + H2O <=> L-Histidinol + Orthophosphate (R03013, EC 3.1.3.15). Catalysed by histidinol-phosphatase: hisN (NCTC7448_01432).
Step 9: L-Histidinol <=> L-Histidinal. L-Histidinol + NAD+ <=> L-Histidinal + NADH + H+ (R03012, EC 1.1.1.23). Catalysed by histidinol dehydrogenase: hisD (NCTC7448_02193).
Step 10: L-Histidinal <=> L-Histidine. L-Histidinal + H2O + NAD+ <=> L-Histidine + NADH + H+ (R01163, EC 1.1.1.23). Catalysed by histidinol dehydrogenase: hisD.

[Reaction sequence 3]
Step 1: D-Glyceraldehyde 3-phosphate + Pyruvate <=> 1-Deoxy-D-xylulose 5-phosphate. Pyruvate + D-Glyceraldehyde 3-phosphate <=> 1-Deoxy-D-xylulose 5-phosphate + CO2 (R05636, EC 2.2.1.7). Catalysed by 1-deoxy-D-xylulose-5-phosphate synthase: dxs (NCTC7448_02054).
Step 2: 1-Deoxy-D-xylulose 5-phosphate <=> 2-C-Methyl-D-erythritol 4-phosphate. 2-C-Methyl-D-erythritol 4-phosphate + NADP+ <=> 1-Deoxy-D-xylulose 5-phosphate + NADPH + H+ (R05688, EC 1.1.1.267). Catalysed by 1-deoxy-D-xylulose-5-phosphate reductoisomerase: dxr (NCTC7448_02138).
Step 3: 2-C-Methyl-D-erythritol 4-phosphate <=> 4-(Cytidine 5'-diphospho)-2-C-methyl-D-erythritol. 2-C-Methyl-D-erythritol 4-phosphate + CTP <=> 4-(Cytidine 5'-diphospho)-2-C-methyl-D-erythritol + Diphosphate (R05633, EC 2.7.7.60). Catalysed by 2-C-methyl-D-erythritol 4-phosphate cytidylyltransferase: ispD (NCTC7448_00434).
Step 4: 4-(Cytidine 5'-diphospho)-2-C-methyl-D-erythritol <=> 2-Phospho-4-(cytidine 5'-diphospho)-2-C-methyl-D-erythritol. 4-(Cytidine 5'-diphospho)-2-C-methyl-D-erythritol + ATP <=> 2-Phospho-4-(cytidine 5'-diphospho)-2-C-methyl-D-erythritol + ADP (R05634, EC 2.7.1.148). Catalysed by 4-diphosphocytidyl-2-C-methyl-D-erythritol kinase: ispE (NCTC7448_01524).
Step 5: 2-Phospho-4-(cytidine 5'-diphospho)-2-C-methyl-D-erythritol <=> 2-C-Methyl-D-erythritol 2,4-cyclodiphosphate. 2-Phospho-4-(cytidine 5'-diphospho)-2-C-methyl-D-erythritol <=> 2-C-Methyl-D-erythritol 2,4-cyclodiphosphate + CMP (R05637, EC 4.6.1.12). Catalysed by 2-C-methyl-D-erythritol 2,4-cyclodiphosphate synthase: IspF (NCTC7448_00433).
Step 6: 2-C-Methyl-D-erythritol 2,4-cyclodiphosphate <=> 1-Hydroxy-2-methyl-2-butenyl 4-diphosphate. 2-C-Methyl-D-erythritol 2,4-cyclodiphosphate + 2 Reduced ferredoxin <=> 1-Hydroxy-2-methyl-2-butenyl 4-diphosphate + H2O + 2 Oxidized ferredoxin (R08689, EC 1.17.7.1). Catalysed by (E)-4-hydroxy-3-methylbut-2-enyl-diphosphate synthase: ispG (NCTC7448_02136). Alternatively: 1-Hydroxy-2-methyl-2-butenyl 4-diphosphate + H2O + Oxidized flavodoxin <=> 2-C-Methyl-D-erythritol 2,4-cyclodiphosphate + Reduced flavodoxin (R10859, EC 1.17.7.3). Catalysed by (E)-4-hydroxy-3-methylbut-2-enyl-diphosphate synthase: ispG.
Step 7: 1-Hydroxy-2-methyl-2-butenyl 4-diphosphate <=> Isopentenyl diphosphate. 1-Hydroxy-2-methyl-2-butenyl 4-diphosphate + 2 Reduced ferredoxin + 2 H+ <=> Isopentenyl diphosphate + 2 Oxidized ferredoxin + H2O (R05884, EC 1.17.7.4). Catalysed by 4-hydroxy-3-methylbut-2-en-1-yl diphosphate reductase: ispH (NCTC7448_01612).
Step 8: Isopentenyl diphosphate <=> Dimethylallyl diphosphate (R01123, EC 5.3.3.2). Catalysed by isopentenyl-diphosphate Delta-isomerase: idi (NCTC7448_00139).

[Reaction sequence 4]
Step 1: Chorismate <=> Anthranilate. Chorismate + Ammonia <=> Anthranilate + Pyruvate + H2O (R00985, EC 4.1.3.27). Catalysed by anthranilate synthase component I: trpE (NCTC7448_00774); anthranilate synthase component II: trpG (NCTC7448_00775). Alternatively: Chorismate + L-Glutamine <=> Anthranilate + Pyruvate + L-Glutamate (R00986, EC 4.1.3.27). Catalysed by anthranilate synthase component I: trpE; anthranilate synthase component II: trpG.
Step 2: Anthranilate <=> N-(5-Phospho-D-ribosyl)anthranilate. N-(5-Phospho-D-ribosyl)anthranilate + Diphosphate <=> Anthranilate + 5-Phospho-alpha-D-ribose 1-diphosphate (R01073, EC 2.4.2.18). Catalysed by anthranilate phosphoribosyltransferase: trpD (NCTC7448_00776).
Step 3: N-(5-Phospho-D-ribosyl)anthranilate <=> 1-(2-Carboxyphenylamino)-1-deoxy-D-ribulose 5-phosphate (R03509, EC 5.3.1.24). Catalysed by indole-3-glycerol phosphate synthase / phosphoribosylanthranilate isomerase: trpC_1 (NCTC7448_00777); phosphoribosyl isomerase A: priA_2.
Step 4: 1-(2-Carboxyphenylamino)-1-deoxy-D-ribulose 5-phosphate <=> Indoleglycerol phosphate. 1-(2-Carboxyphenylamino)-1-deoxy-D-ribulose 5-phosphate <=> Indoleglycerol phosphate + CO2 + H2O (R03508, EC 4.1.1.48). Catalysed by indole-3-glycerol phosphate synthase: trpC_2 (NCTC7448_02182); indole-3-glycerol phosphate synthase / phosphoribosylanthranilate isomerase: trpC_1.
Step 5: Indoleglycerol phosphate <=> L-Tryptophan. L-Serine + Indoleglycerol phosphate <=> L-Tryptophan + D-Glyceraldehyde 3-phosphate + H2O (R02722, EC 4.2.1.20). Catalysed by tryptophan synthase alpha chain: trpA (NCTC7448_00779); tryptophan synthase beta chain: trpB (NCTC7448_00778).

[Reaction sequence 5]
Step 1: L-Aspartate <=> 4-Phospho-L-aspartate. ATP + L-Aspartate <=> ADP + 4-Phospho-L-aspartate (R00480, EC 2.7.2.4). Catalysed by aspartate kinase: ask (NCTC7448_00986).
Step 2: 4-Phospho-L-aspartate <=> L-Aspartate 4-semialdehyde. L-Aspartate 4-semialdehyde + Orthophosphate + NADP+ <=> 4-Phospho-L-aspartate + NADPH + H+ (R02291, EC 1.2.1.11). Catalysed by aspartate-semialdehyde dehydrogenase: asd (NCTC7448_00987).
Step 3: L-Aspartate 4-semialdehyde <=> L-Homoserine. L-Homoserine + NAD+ <=> L-Aspartate 4-semialdehyde + NADH + H+ (R01773, EC 1.1.1.3). Catalysed by homoserine dehydrogenase: hom (NCTC7448_01704). Alternatively: L-Homoserine + NADP+ <=> L-Aspartate 4-semialdehyde + NADPH + H+ (R01775, EC 1.1.1.3). Catalysed by homoserine dehydrogenase: hom.
Step 4: L-Homoserine <=> O-Phospho-L-homoserine. ATP + L-Homoserine <=> ADP + O-Phospho-L-homoserine (R01771, EC 2.7.1.39). Catalysed by homoserine kinase: thrB (NCTC7448_01705).
Step 5: O-Phospho-L-homoserine <=> L-Threonine. O-Phospho-L-homoserine + H2O <=> L-Threonine + Orthophosphate (R01466, EC 4.2.3.1). Catalysed by threonine synthase: thrC (NCTC7448_00067).

[Reaction sequence 6]
Step 1: 3-Methyl-2-oxobutanoic acid + Acetyl-CoA <=> alpha-Isopropylmalate. alpha-Isopropylmalate + CoA <=> Acetyl-CoA + 3-Methyl-2-oxobutanoic acid + H2O (R01213, EC 2.3.3.13). Catalysed by 2-isopropylmalate synthase: leuA (NCTC7448_00982).
Step 2: alpha-Isopropylmalate <=> (2R,3S)-3-Isopropylmalate. alpha-Isopropylmalate <=> 2-Isopropylmaleate + H2O (R03968, EC 4.2.1.33). Catalysed by 3-isopropylmalate/(R)-2-methylmalate dehydratase large subunit: leuC (NCTC7448_01798); 3-isopropylmalate/(R)-2-methylmalate dehydratase small subunit: leuD (NCTC7448_01799). Then: (2R,3S)-3-Isopropylmalate <=> 2-Isopropylmaleate + H2O (R04001, EC 4.2.1.33). Catalysed by 3-isopropylmalate/(R)-2-methylmalate dehydratase large subunit: leuC; 3-isopropylmalate/(R)-2-methylmalate dehydratase small subunit: leuD.
Step 3: (2R,3S)-3-Isopropylmalate => 4-Methyl-2-oxopentanoate. (2R,3S)-3-Isopropylmalate + NAD+ <=> (2S)-2-Isopropyl-3-oxosuccinate + NADH + H+ (R04426, EC 1.1.1.85). Catalysed by 3-isopropylmalate dehydrogenase: leuB (NCTC7448_01763). Then: 4-Methyl-2-oxopentanoate + CO2 <=> (2S)-2-Isopropyl-3-oxosuccinate (R01652). Non-enzymatic.

[Reaction sequence 7]
Step 1: D-Glucose 1-phosphate <=> dTDP-glucose. dTTP + D-Glucose 1-phosphate <=> Diphosphate + dTDP-glucose (R02328, EC 2.7.7.24). Catalysed by glucose-1-phosphate thymidylyltransferase: rmlA (NCTC7448_01171).
Step 2: dTDP-glucose <=> dTDP-4-oxo-6-deoxy-D-glucose. dTDP-glucose <=> dTDP-4-oxo-6-deoxy-D-glucose + H2O (R06513, EC 4.2.1.46). Catalysed by dTDP-glucose 4,6-dehydratase: rmlB (NCTC7448_01165).
Step 3: dTDP-4-oxo-6-deoxy-D-glucose <=> dTDP-4-dehydro-beta-L-rhamnose (R06514, EC 5.1.3.13). Catalysed by dTDP-4-dehydrorhamnose 3,5-epimerase: rmlC (NCTC7448_01170).
Step 4: dTDP-4-dehydro-beta-L-rhamnose <=> dTDP-L-rhamnose. dTDP-L-rhamnose + NADP+ <=> dTDP-4-dehydro-beta-L-rhamnose + NADPH + H+ (R02777, EC 1.1.1.133). Catalysed by dTDP-4-dehydrorhamnose reductase: rmlD (NCTC7448_01373).

[Reaction sequence 8]
Step 1: Dimethylallyl diphosphate + Isopentenyl diphosphate <=> Geranyl diphosphate. Dimethylallyl diphosphate + Isopentenyl diphosphate <=> Diphosphate + Geranyl diphosphate (R01658, EC 2.5.1.1). Catalysed by geranylgeranyl diphosphate synthase, type I: ispB_1 (NCTC7448_00023), ispB_2 (NCTC7448_00524).
Step 2: Geranyl diphosphate + Isopentenyl diphosphate <=> trans,trans-Farnesyl diphosphate. Geranyl diphosphate + Isopentenyl diphosphate <=> Diphosphate + trans,trans-Farnesyl diphosphate (R02003, EC 2.5.1.10). Catalysed by geranylgeranyl diphosphate synthase, type I: ispB_1, ispB_2.
Step 3: trans,trans-Farnesyl diphosphate + Isopentenyl diphosphate <=> Geranylgeranyl diphosphate. trans,trans-Farnesyl diphosphate + Isopentenyl diphosphate <=> Diphosphate + Geranylgeranyl diphosphate (R02061, EC 2.5.1.29). Catalysed by geranylgeranyl diphosphate synthase, type I: ispB_1, ispB_2.

[Reaction sequence 9]
Step 1: L-Serine <=> O-Acetyl-L-serine. L-Serine + Acetyl-CoA <=> O-Acetyl-L-serine + CoA (R00586, EC 2.3.1.30). Catalysed by serine O-acetyltransferase: cysE (NCTC7448_00355).
Step 2: O-Acetyl-L-serine + Hydrogen sulfide <=> L-Cysteine. O-Acetyl-L-serine + Hydrogen sulfide <=> L-Cysteine + Acetate (R00897, EC 2.5.1.47). Catalysed by cysteine synthase: cysK1 (NCTC7448_00354).

[Reaction sequence 10 (genes listed for only part of it)]
Step 1: L-Glutamate <=> L-Glutamyl-tRNA(Glu). tRNA(Glu) + L-Glutamate + ATP <=> L-Glutamyl-tRNA(Glu) + Diphosphate + AMP (R05578, EC 6.1.1.17). Catalysed by glutamyl-tRNA synthetase: gltX_1 (NCTC7448_00949), gltX_2 (NCTC7448_01766).
Step 2: L-Glutamyl-tRNA(Glu) <=> (S)-4-Amino-5-oxopentanoate. L-Glutamyl-tRNA(Glu) + NADPH + H+ <=> (S)-4-Amino-5-oxopentanoate + tRNA(Glu) + NADP+ (R04109, EC 1.2.1.70). Catalysed by glutamyl-tRNA reductase: hemA (NCTC7448_01142).
Step 3: (S)-4-Amino-5-oxopentanoate <=> 5-Aminolevulinate. 5-Aminolevulinate <=> (S)-4-Amino-5-oxopentanoate (R02272, EC 5.4.3.8). Catalysed by glutamate-1-semialdehyde 2,1-aminomutase: hemL2 (NCTC7448_01157).
Step 4: 5-Aminolevulinate <=> Porphobilinogen. 2 5-Aminolevulinate <=> Porphobilinogen + 2 H2O (R00036, EC 4.2.1.24). Catalysed by porphobilinogen synthase: hemB (NCTC7448_01146).
Step 5: Porphobilinogen <=> Hydroxymethylbilane. 4 Porphobilinogen + H2O <=> Hydroxymethylbilane + 4 Ammonia (R00084, EC 2.5.1.61). Catalysed by hydroxymethylbilane synthase: HemC (NCTC7448_01143).
Step 6: Hydroxymethylbilane <=> Uroporphyrinogen III. Hydroxymethylbilane <=> Uroporphyrinogen III + H2O (R03165, EC 4.2.1.75). Catalysed by uroporphyrinogen III methyltransferase / synthase: cysG (NCTC7448_01145).
Step 7: Uroporphyrinogen III <=> Coproporphyrinogen III. Uroporphyrinogen III <=> Coproporphyrinogen III + 4 CO2 (R03197, EC 4.1.1.37). Catalysed by uroporphyrinogen decarboxylase: hemE (NCTC7448_01150).
Step 8: Coproporphyrinogen III <=> Protoporphyrinogen IX. Reaction R03220 or R06895. No gene is listed for this step.
Step 9: Protoporphyrinogen IX <=> Protoporphyrin. Protoporphyrinogen IX + 3 Oxygen <=> Protoporphyrin + 3 Hydrogen peroxide (R03222, EC 1.3.3.4). Catalysed by protoporphyrinogen/coproporphyrinogen III oxidase: hemY (NCTC7448_01151).
Step 10: Protoporphyrin <=> Heme. Protoporphyrin + Fe2+ <=> Heme + 2 H+ (R00310, EC 4.98.1.1). Catalysed by protoporphyrin/coproporphyrin ferrochelatase: hemH (NCTC7448_01938).

[Reaction sequence 11 (genes listed for only part of it)]
Step 1: GTP <=> 2,5-Diamino-6-(5-phospho-D-ribosylamino)pyrimidin-4(3H)-one. GTP + 4 H2O <=> Formate + 2,5-Diamino-6-(5-phospho-D-ribosylamino)pyrimidin-4(3H)-one + 2 Orthophosphate (R00425, EC 3.5.4.25). Catalysed by 3,4-dihydroxy 2-butanone 4-phosphate synthase / GTP cyclohydrolase II: ribA (NCTC7448_01976).
Step 2: 2,5-Diamino-6-(5-phospho-D-ribosylamino)pyrimidin-4(3H)-one <=> 5-Amino-6-(5'-phosphoribosylamino)uracil. 2,5-Diamino-6-(5-phospho-D-ribosylamino)pyrimidin-4(3H)-one + H2O <=> 5-Amino-6-(5'-phosphoribosylamino)uracil + Ammonia (R03459, EC 3.5.4.26). Catalysed by diaminohydroxyphosphoribosylaminopyrimidine deaminase / 5-amino-6-(5-phosphoribosylamino)uracil reductase: ribD_1 (NCTC7448_01978).
Step 3: 5-Amino-6-(5'-phosphoribosylamino)uracil <=> 5-Amino-6-(5'-phospho-D-ribitylamino)uracil. 5-Amino-6-(5'-phospho-D-ribitylamino)uracil + NADP+ <=> 5-Amino-6-(5'-phosphoribosylamino)uracil + NADPH + H+ (R03458, EC 1.1.1.193). Catalysed by diaminohydroxyphosphoribosylaminopyrimidine deaminase / 5-amino-6-(5-phosphoribosylamino)uracil reductase: ribD_1.
Step 4: 5-Amino-6-(5'-phospho-D-ribitylamino)uracil <=> 5-Amino-6-(1-D-ribitylamino)uracil. Reaction R07280. No gene is listed for this step.
Step 5: New starting compound: D-Ribulose 5-phosphate <=> L-3,4-Dihydroxybutan-2-one 4-phosphate. D-Ribulose 5-phosphate <=> L-3,4-Dihydroxybutan-2-one 4-phosphate + Formate (R07281, EC 4.1.99.12). Catalysed by 3,4-dihydroxy 2-butanone 4-phosphate synthase / GTP cyclohydrolase II: ribA.
Step 6: 5-Amino-6-(1-D-ribitylamino)uracil + L-3,4-Dihydroxybutan-2-one 4-phosphate <=> 6,7-Dimethyl-8-(D-ribityl)lumazine. 5-Amino-6-(1-D-ribitylamino)uracil + L-3,4-Dihydroxybutan-2-one 4-phosphate <=> 6,7-Dimethyl-8-(D-ribityl)lumazine + 2 H2O + Orthophosphate (R04457, EC 2.5.1.78). Catalysed by 6,7-dimethyl-8-ribityllumazine synthase: ribH (NCTC7448_01975).
Step 7: 6,7-Dimethyl-8-(D-ribityl)lumazine <=> Riboflavin. 2 6,7-Dimethyl-8-(D-ribityl)lumazine <=> Riboflavin + 5-Amino-6-(1-D-ribitylamino)uracil (R00066, EC 2.5.1.9). Catalysed by riboflavin synthase: RibC (NCTC7448_01977).
Step 8: Riboflavin <=> FMN. ATP + Riboflavin <=> ADP + FMN (R00549, EC 2.7.1.26). Catalysed by riboflavin kinase / FMN adenylyltransferase: ribF (NCTC7448_02116).
Step 9: FMN <=> FAD. ATP + FMN <=> Diphosphate + FAD (R00161, EC 2.7.7.2). Catalysed by riboflavin kinase / FMN adenylyltransferase: ribF.

[Reaction sequence 12 (genes listed for only part of it)]
Step 1: Chorismate <=> Isochorismate (R01717, EC 5.4.4.2). Catalysed by isochorismate synthase: dhbC (NCTC7448_01765).
Step 2: Isochorismate <=> 2-Succinyl-5-enolpyruvyl-6-hydroxy-3-cyclohexene-1-carboxylate. Isochorismate + 2-Oxoglutarate <=> 2-Succinyl-5-enolpyruvyl-6-hydroxy-3-cyclohexene-1-carboxylate + CO2 (R08165, EC 2.2.1.9). Catalysed by 2-succinyl-5-enolpyruvyl-6-hydroxy-3-cyclohexene-1-carboxylate synthase: menD (NCTC7448_01185).
Step 3: 2-Succinyl-5-enolpyruvyl-6-hydroxy-3-cyclohexene-1-carboxylate <=> (1R,6R)-6-Hydroxy-2-succinylcyclohexa-2,4-diene-1-carboxylate. Reaction R08166. No gene is listed for this step.
Step 4: (1R,6R)-6-Hydroxy-2-succinylcyclohexa-2,4-diene-1-carboxylate <=> 2-Succinylbenzoate. 2-Succinylbenzoate + H2O <=> (1R,6R)-6-Hydroxy-2-succinylcyclohexa-2,4-diene-1-carboxylate (R04031, EC 4.2.1.113). Catalysed by o-succinylbenzoate synthase: ykfB (NCTC7448_01183).
Step 5: 2-Succinylbenzoate <=> 2-Succinylbenzoyl-CoA. ATP + 2-Succinylbenzoate + CoA <=> AMP + Diphosphate + 2-Succinylbenzoyl-CoA (R04030, EC 6.2.1.26). Catalysed by o-succinylbenzoate---CoA ligase: menE (NCTC7448_01178).
Step 6: 2-Succinylbenzoyl-CoA <=> 1,4-Dihydroxy-2-naphthoyl-CoA. 2-Succinylbenzoyl-CoA <=> 1,4-Dihydroxy-2-naphthoyl-CoA + H2O (R07263, EC 4.1.3.36). Catalysed by naphthoate synthase: menB (NCTC7448_01181).
Step 7: 1,4-Dihydroxy-2-naphthoyl-CoA <=> 1,4-Dihydroxy-2-naphthoate. Reaction R07262. No gene is listed for this step.
Step 8: 1,4-Dihydroxy-2-naphthoate + all-trans-Polyprenyl diphosphate <=> Demethylmenaquinol. all-trans-Polyprenyl diphosphate + 1,4-Dihydroxy-2-naphthoate <=> Demethylmenaquinol + Diphosphate + CO2 (R10757, EC 2.5.1.74). Catalysed by 1,4-dihydroxy-2-naphthoate polyprenyltransferase: menA (NCTC7448_01176).
Step 9: Demethylmenaquinol <=> Menaquinol. Demethylmenaquinol + S-Adenosyl-L-methionine <=> Menaquinol + S-Adenosyl-L-homocysteine (R09736, EC 2.1.1.163). Catalysed by demethylmenaquinone methyltransferase / 2-methoxy-6-polyprenyl-1,4-benzoquinol methylase: ubiE (NCTC7448_01188).

[Reaction sequence 13 (genes listed for only part of it)]
Step 1: L-Aspartate <=> 4-Phospho-L-aspartate. Reaction R00480 (ask), as in step 1 of reaction sequence 5.
Step 2: 4-Phospho-L-aspartate <=> L-Aspartate 4-semialdehyde. Reaction R02291 (asd), as in step 2 of reaction sequence 5.
Step 3: L-Aspartate 4-semialdehyde <=> (2S,4S)-4-Hydroxy-2,3,4,5-tetrahydrodipicolinate. L-Aspartate 4-semialdehyde + Pyruvate <=> (2S,4S)-4-Hydroxy-2,3,4,5-tetrahydrodipicolinate + H2O (R10147, EC 4.3.3.7). Catalysed by 4-hydroxy-tetrahydrodipicolinate synthase: dapA (NCTC7448_02110).
Step 4: (2S,4S)-4-Hydroxy-2,3,4,5-tetrahydrodipicolinate <=> 2,3,4,5-Tetrahydrodipicolinate. 2,3,4,5-Tetrahydrodipicolinate + NAD+ + H2O <=> (2S,4S)-4-Hydroxy-2,3,4,5-tetrahydrodipicolinate + NADH + H+ (R04198, EC 1.17.1.8). Catalysed by 4-hydroxy-tetrahydrodipicolinate reductase: dapB (NCTC7448_02112). Alternatively: 2,3,4,5-Tetrahydrodipicolinate + NADP+ + H2O <=> (2S,4S)-4-Hydroxy-2,3,4,5-tetrahydrodipicolinate + NADPH + H+ (R04199, EC 1.17.1.8). Catalysed by 4-hydroxy-tetrahydrodipicolinate reductase: dapB.
Step 5: 2,3,4,5-Tetrahydrodipicolinate <=> LL-2,6-Diaminoheptanedioate. Reaction R07613. No gene is listed for this step.
Step 6: LL-2,6-Diaminoheptanedioate <=> meso-2,6-Diaminoheptanedioate. Reaction R02735. No gene is listed for this step.
Step 7: meso-2,6-Diaminoheptanedioate <=> L-Lysine. meso-2,6-Diaminoheptanedioate <=> L-Lysine + CO2 (R00451, EC 4.1.1.20). Catalysed by diaminopimelate decarboxylase: lysA (NCTC7448_01703).

[Reaction sequence 14 (genes listed for only part of it)]
Step 1: Phosphoenolpyruvate + D-Erythrose 4-phosphate <=> 2-Dehydro-3-deoxy-D-arabino-heptonate 7-phosphate. Phosphoenolpyruvate + D-Erythrose 4-phosphate + H2O <=> 2-Dehydro-3-deoxy-D-arabino-heptonate 7-phosphate + Orthophosphate (R01826, EC 2.5.1.54). Catalysed by 3-deoxy-7-phosphoheptulonate synthase: aroG (NCTC7448_00027).
Step 2: 2-Dehydro-3-deoxy-D-arabino-heptonate 7-phosphate <=> 3-Dehydroquinate. 2-Dehydro-3-deoxy-D-arabino-heptonate 7-phosphate <=> 3-Dehydroquinate + Orthophosphate (R03083, EC 4.2.3.4). Catalysed by 3-dehydroquinate synthase: aroB (NCTC7448_02002).
Step 3: 3-Dehydroquinate <=> 3-Dehydroshikimate. 3-Dehydroquinate <=> 3-Dehydroshikimate + H2O (R03084, EC 4.2.1.10). Catalysed by 3-dehydroquinate dehydratase II: aroD (NCTC7448_02001).
Step 4: 3-Dehydroshikimate <=> Shikimate. Reaction R02413. No gene is listed for this step.
Step 5: Shikimate <=> Shikimate 3-phosphate. ATP + Shikimate <=> ADP + Shikimate 3-phosphate (R02412, EC 2.7.1.71). Catalysed by shikimate kinase: aroK (NCTC7448_02003).
Step 6: Shikimate 3-phosphate <=> 5-O-(1-Carboxyvinyl)-3-phosphoshikimate. Phosphoenolpyruvate + Shikimate 3-phosphate <=> Orthophosphate + 5-O-(1-Carboxyvinyl)-3-phosphoshikimate (R03460, EC 2.5.1.19). Catalysed by 3-phosphoshikimate 1-carboxyvinyltransferase: AroA (NCTC7448_01398).
Step 7: 5-O-(1-Carboxyvinyl)-3-phosphoshikimate <=> Chorismate. 5-O-(1-Carboxyvinyl)-3-phosphoshikimate <=> Chorismate + Orthophosphate (R01714, EC 4.2.3.5). Catalysed by chorismate synthase: aroC (NCTC7448_02004).

[Reaction sequence 15 (genes listed for only part of it)]
Step 1: Ammonia <=> L-Glutamine. ATP + L-Glutamate + Ammonia <=> ADP + Orthophosphate + L-Glutamine (R00253, EC 6.3.1.2). Catalysed by glutamine synthetase: glnA_1 (NCTC7448_00056), glnA_2 (NCTC7448_00072).
Step 2: L-Glutamine <=> Carbamoyl phosphate. 2 ATP + L-Glutamine + HCO3- + H2O <=> 2 ADP + Orthophosphate + L-Glutamate + Carbamoyl phosphate (R00575, EC 6.3.5.5). Catalysed by carbamoyl-phosphate synthase large subunit: carB (NCTC7448_01990); carbamoyl-phosphate synthase small subunit: carA (NCTC7448_01991).
Step 3: Carbamoyl phosphate <=> L-Citrulline. Carbamoyl phosphate + L-Ornithine <=> Orthophosphate + L-Citrulline (R01398, EC 2.1.3.3). Catalysed by ornithine carbamoyltransferase: argF (NCTC7448_01845).
Step 4: L-Citrulline <=> N-(L-Arginino)succinate. ATP + L-Citrulline + L-Aspartate <=> AMP + Diphosphate + N-(L-Arginino)succinate (R01954, EC 6.3.4.5). Catalysed by argininosuccinate synthase: argG (NCTC7448_01847).
Step 5: N-(L-Arginino)succinate <=> L-Arginine. N-(L-Arginino)succinate <=> Fumarate + L-Arginine (R01086, EC 4.3.2.1). Catalysed by argininosuccinate lyase: argH (NCTC7448_01848).
Step 6: L-Arginine <=> CO2 + Ammonia. Reaction R13308. No gene is listed for this step.

[Reaction sequence 16 (genes listed for only part of it)]
Step 1: Acetyl-CoA + Oxaloacetate <=> Citrate. Citrate + CoA <=> Acetyl-CoA + H2O + Oxaloacetate (R00351, EC 2.3.3.1). Catalysed by citrate synthase: gltA (NCTC7448_01472).
Step 2: Citrate <=> cis-Aconitate. Citrate <=> cis-Aconitate + H2O (R01325, EC 4.2.1.3). Catalysed by aconitate hydratase A / 2-methylisocitrate dehydratase: Acn (NCTC7448_01941).
Step 3: cis-Aconitate <=> Isocitrate. Isocitrate <=> cis-Aconitate + H2O (R01900, EC 4.2.1.3). Catalysed by aconitate hydratase A / 2-methylisocitrate dehydratase: Acn.
Step 4: Isocitrate <=> Glyoxylate. Reaction R00479. No gene is listed for this step.
Step 5: Acetyl-CoA + Glyoxylate => (S)-Malate. Reaction R00472 or R00473 then R10612. No gene is listed for this step.
Step 6: (S)-Malate <=> Oxaloacetate. (S)-Malate + NAD+ <=> Oxaloacetate + NADH + H+ (R00342, EC 1.1.1.37). Catalysed by malate dehydrogenase: Mdh (NCTC7448_00216).

[Reaction sequence 17]
Step 1: Chorismate <=> Prephenate (R01715, EC 5.4.99.5). Catalysed by chorismate mutase: Csm (NCTC7448_01486).
Step 2: Prephenate <=> Phenylpyruvate. Prephenate <=> Phenylpyruvate + H2O + CO2 (R01373, EC 4.2.1.51). Catalysed by prephenate dehydratase: pheA (NCTC7448_00672).
Step 3: Phenylpyruvate <=> L-Phenylalanine. L-Phenylalanine + 2-Oxoglutarate <=> Phenylpyruvate + L-Glutamate (R00694, EC 2.6.1.9). Catalysed by histidinol-phosphate aminotransferase: pat, hisC.

[Reaction sequence 18 (genes listed for only part of it)]
Step 1: L-Valine <=> 3-Methyl-2-oxobutanoic acid. Reaction R01214 (ilvE), as in step 5 of reaction sequence 1.
Step 2: 3-Methyl-2-oxobutanoic acid <=> 2-Dehydropantoate. 5,10-Methylenetetrahydrofolate + 3-Methyl-2-oxobutanoic acid + H2O <=> Tetrahydrofolate + 2-Dehydropantoate (R01226, EC 2.1.2.11). Catalysed by 3-methyl-2-oxobutanoate hydroxymethyltransferase: panB (NCTC7448_01018).
Step 3: 2-Dehydropantoate <=> (R)-Pantoate. Reaction R02472. No gene is listed for this step.
Step 4: New starting compound: L-Aspartate <=> beta-Alanine. Reaction R00489. No gene is listed for this step.
Step 5: (R)-Pantoate + beta-Alanine <=> Pantothenate. ATP + (R)-Pantoate + beta-Alanine <=> AMP + Diphosphate + Pantothenate (R02473, EC 6.3.2.1). Catalysed by pantoate--beta-alanine ligase: panC_1 (NCTC7448_00448), panC_2 (NCTC7448_01017).

[Further reactions]
  Geranylgeranyl diphosphate <=> Prephytoene diphosphate. 2 Geranylgeranyl diphosphate <=> Diphosphate + Prephytoene diphosphate (R02065, EC 2.5.1.32). Catalysed by 15-cis-phytoene synthase: crtM (NCTC7448_00523).
  Prephytoene diphosphate <=> 15-cis-Phytoene. Prephytoene diphosphate <=> Diphosphate + 15-cis-Phytoene (R04218, EC 2.5.1.32). Catalysed by 15-cis-phytoene synthase: crtM.
  2-Phosphoglycolate <=> Glycolate. 2-Phosphoglycolate + H2O <=> Glycolate + Orthophosphate (R01334, EC 3.1.3.18). Catalysed by phosphoglycolate phosphatase: Pgp2 (NCTC7448_00081).
  Glycolate + Oxygen <=> Glyoxylate + Hydrogen peroxide (R00475, EC 1.1.3.15). Catalysed by glycolate dehydrogenase FAD-linked subunit: NCTC7448_01532.
  Hydrogen peroxide <=> Oxygen. 2 Hydrogen peroxide <=> Oxygen + 2 H2O (R00009, EC 1.11.1.6). Catalysed by catalase: katA (NCTC7448_00989).
  Glycine <=> L-Serine. 5,10-Methylenetetrahydrofolate + Glycine + H2O <=> Tetrahydrofolate + L-Serine (R00945, EC 2.1.2.1). Catalysed by glycine hydroxymethyltransferase: glyA1 (NCTC7448_01600).
  Glycine <=> Ammonia. Glycine + Tetrahydrofolate + NAD+ <=> 5,10-Methylenetetrahydrofolate + Ammonia + CO2 + NADH + H+ (R01221, EC 1.4.1.27). Catalysed by dihydrolipoyl dehydrogenase: lpd (NCTC7448_01101).
  2-Methoxy-6-all-trans-polyprenyl-1,4-benzoquinol <=> 5-Methoxy-2-methyl-3-(all-trans-polyprenyl)benzene-1,4-diol. S-Adenosyl-L-methionine + 2-Methoxy-6-all-trans-polyprenyl-1,4-benzoquinol <=> S-Adenosyl-L-homocysteine + 5-Methoxy-2-methyl-3-(all-trans-polyprenyl)benzene-1,4-diol (R09737, EC 2.1.1.201). Catalysed by demethylmenaquinone methyltransferase / 2-methoxy-6-polyprenyl-1,4-benzoquinol methylase: ubiE.
  D-Fructose 6-phosphate <=> D-Mannose 6-phosphate. D-Mannose 6-phosphate <=> D-Fructose 6-phosphate (R00772, EC 5.3.1.8). Catalysed by mannose-6-phosphate isomerase: manA (NCTC7448_01380).
  D-Mannose 6-phosphate <=> D-Mannose 1-phosphate (R01818, EC 5.4.2.8). Catalysed by phosphomannomutase: pmmB (NCTC7448_00224), PmmA (NCTC7448_01379).
  D-Mannose 1-phosphate <=> GDP-mannose. GTP + D-Mannose 1-phosphate <=> Diphosphate + GDP-mannose (R00885, EC 2.7.7.13). Catalysed by mannose-1-phosphate guanylyltransferase: glgC_2 (NCTC7448_01375).
  Uroporphyrinogen III <=> Precorrin 2. 2 S-Adenosyl-L-methionine + Uroporphyrinogen III <=> 2 S-Adenosyl-L-homocysteine + Precorrin 2 (R03194, EC 2.1.1.107). Catalysed by uroporphyrin-III C-methyltransferase: cobA (NCTC7448_00567); uroporphyrinogen III methyltransferase / synthase: cysG.
  Anthraniloyl-CoA <=> 2-Methylquinolin-4-ol. Anthraniloyl-CoA + 2 Malonyl-CoA <=> 2-Methylquinolin-4-ol + 3 CO2 + 3 CoA (R12049, EC 2.3.1.-). Catalysed by acyl carrier protein: acpP (NCTC7448_00088).
  Indoleglycerol phosphate <=> Indole. Indoleglycerol phosphate <=> Indole + D-Glyceraldehyde 3-phosphate (R02340, EC 4.2.1.20). Catalysed by tryptophan synthase alpha chain: trpA; tryptophan synthase beta chain: trpB.
  L-Methionine <=> S-Adenosyl-L-methionine. Orthophosphate + Diphosphate + S-Adenosyl-L-methionine <=> ATP + L-Methionine + H2O (R00177, EC 2.5.1.6). Catalysed by S-adenosylmethionine synthetase: metK (NCTC7448_01984).
  D-Glucose 1-phosphate <=> ADP-glucose. ATP + D-Glucose 1-phosphate <=> Diphosphate + ADP-glucose (R00948, EC 2.7.7.27). Catalysed by glucose-1-phosphate adenylyltransferase: glgC_1 (NCTC7448_00513).
  Fe-coproporphyrin III <=> Heme. Fe-coproporphyrin III + 2 Hydrogen peroxide <=> Heme + 2 CO2 + 4 H2O (R11522, EC 1.3.98.5). Catalysed by hydrogen peroxide-dependent heme synthase: NCTC7448_02051.
  L-Arogenate <=> L-Phenylalanine. L-Arogenate <=> L-Phenylalanine + H2O + CO2 (R00691, EC 4.2.1.51). Catalysed by prephenate dehydratase: pheA.
  Cadaverine => N-Hydroxycadaverine. Cadaverine + FADH2 + Oxygen <=> N-Hydroxycadaverine + FAD + H2O (R13598, EC 1.14.13.-). Catalysed by putrescine/cadaverine/1,3-diaminopropane N-hydroxylase: iucD (NCTC7448_00161).
  trans,trans-Farnesyl diphosphate <=> di-trans,poly-cis-Undecaprenyl diphosphate. trans,trans-Farnesyl diphosphate + 8 Isopentenyl diphosphate <=> di-trans,poly-cis-Undecaprenyl diphosphate + 8 Diphosphate (R06447, EC 2.5.1.31). Catalysed by undecaprenyl diphosphate synthase: uppS (NCTC7448_00122).

This pathway is Biosynthesis of secondary metabolites - Corynebacterium renale.
KEGG pathway crl01110
Class: Pathway map
